blankName (saracardoso/Metabolic_Models): Transport reactions (part 5 of 21)
Organism: Homo sapiens
4034 reactions and 586 genes.

677. MAR05463
   glycine [cytosol] + phenylalanine [extracellular] ⇌ glycine [extracellular] + phenylalanine [cytosol]
   Genes: SLC7A5
   Evidence: PMID 14770309, 14770310

678. MAR05464
   glycine [cytosol] + tyrosine [extracellular] ⇌ glycine [extracellular] + tyrosine [cytosol]
   Genes: SLC7A5
   Evidence: PMID 14770309, 14770310

679. MAR05466
   glycine [cytosol] + leucine [extracellular] ⇌ glycine [extracellular] + leucine [cytosol]
   Genes: SLC7A5
   Evidence: PMID 14770309, 14770310

680. MAR05467
   glycine [cytosol] + proline [extracellular] ⇌ glycine [extracellular] + proline [cytosol]
   Genes: SLC7A5
   Evidence: PMID 14770309, 14770310

681. MAR05469
   glycine [cytosol] + valine [extracellular] ⇌ glycine [extracellular] + valine [cytosol]
   Genes: SLC7A5
   Evidence: PMID 14770309, 14770310

682. MAR05471
   glycine [cytosol] + homoserine [extracellular] ⇌ glycine [extracellular] + homoserine [cytosol]
   Genes: SLC7A5
   Evidence: PMID 14770309, 14770310

683. MAR05588
   glutamine [cytosol] + glycine [extracellular] + Na+ [extracellular] → glutamine [extracellular] + glycine [cytosol] + Na+ [cytosol]
   Genes: SLC7A6 or SLC7A5
   Evidence: PMID 14770309, 14770310

684. MAR05493
   glutamine [cytosol] + leucine [extracellular] ⇌ glutamine [extracellular] + leucine [cytosol]
   Genes: SLC7A5
   Evidence: PMID 14770309, 14770310

685. MAR05494
   glutamine [cytosol] + proline [extracellular] ⇌ glutamine [extracellular] + proline [cytosol]
   Genes: SLC7A5
   Evidence: PMID 14770309, 14770310

686. MAR05496
   glutamine [cytosol] + valine [extracellular] ⇌ glutamine [extracellular] + valine [cytosol]
   Genes: SLC7A5
   Evidence: PMID 14770309, 14770310

687. MAR05498
   glutamine [cytosol] + homoserine [extracellular] ⇌ glutamine [extracellular] + homoserine [cytosol]
   Genes: SLC7A5
   Evidence: PMID 14770309, 14770310

688. MAR05499
   glutamine [cytosol] + isoleucine [extracellular] ⇌ glutamine [extracellular] + isoleucine [cytosol]
   Genes: SLC7A5
   Evidence: PMID 14770309, 14770310

689. MAR05617
   glutamine [extracellular] + glycine [cytosol] + Na+ [extracellular] → glutamine [cytosol] + glycine [extracellular] + Na+ [cytosol]
   Genes: SLC7A6 or SLC7A5
   Evidence: PMID 14770309, 14770310

690. MAR05497
   glutamine [cytosol] + threonine [extracellular] → glutamine [extracellular] + threonine [cytosol]
   Genes: SLC7A5 or SLC7A10 or SLC3A2
   Evidence: PMID 14770309, 14770310 Closed in the default model.

691. MAR05619
   glutamine [extracellular] + Na+ [extracellular] + serine [cytosol] → glutamine [cytosol] + Na+ [cytosol] + serine [extracellular]
   Genes: SLC7A6 or SLC1A5
   Evidence: PMID 14770309, 14770310 Closed in the default model.

692. MAR05634
   glutamine [cytosol] + Na+ [extracellular] + serine [extracellular] → glutamine [extracellular] + Na+ [cytosol] + serine [cytosol]
   Genes: SLC7A6 or SLC1A5
   Evidence: PMID 14770309, 14770310 Closed in the default model.

693. MAR05620
   glutamine [extracellular] + methionine [cytosol] + Na+ [extracellular] → glutamine [cytosol] + methionine [extracellular] + Na+ [cytosol]
   Genes: SLC7A6 or SLC7A5
   Evidence: PMID 14770309, 14770310

694. MAR05649
   glutamine [cytosol] + methionine [extracellular] + Na+ [extracellular] → glutamine [extracellular] + methionine [cytosol] + Na+ [cytosol]
   Genes: SLC7A6 or SLC7A5
   Evidence: PMID 14770309, 14770310

695. MAR05621
   glutamine [extracellular] + Na+ [extracellular] + tryptophan [cytosol] → glutamine [cytosol] + Na+ [cytosol] + tryptophan [extracellular]
   Genes: SLC7A6 or SLC7A5
   Evidence: PMID 14770309, 14770310

696. MAR05664
   glutamine [cytosol] + Na+ [extracellular] + tryptophan [extracellular] → glutamine [extracellular] + Na+ [cytosol] + tryptophan [cytosol]
   Genes: SLC7A6 or SLC7A5
   Evidence: PMID 14770309, 14770310

697. MAR05622
   glutamine [extracellular] + Na+ [extracellular] + phenylalanine [cytosol] → glutamine [cytosol] + Na+ [cytosol] + phenylalanine [extracellular]
   Genes: SLC7A6 or SLC7A5
   Evidence: PMID 14770309, 14770310

698. MAR05679
   glutamine [cytosol] + Na+ [extracellular] + phenylalanine [extracellular] → glutamine [extracellular] + Na+ [cytosol] + phenylalanine [cytosol]
   Genes: SLC7A6
   Evidence: PMID 14770309, 14770310

699. MAR05623
   glutamine [extracellular] + Na+ [extracellular] + tyrosine [cytosol] → glutamine [cytosol] + Na+ [cytosol] + tyrosine [extracellular]
   Genes: SLC7A6 or SLC7A5
   Evidence: PMID 14770309, 14770310

700. MAR05694
   glutamine [cytosol] + Na+ [extracellular] + tyrosine [extracellular] → glutamine [extracellular] + Na+ [cytosol] + tyrosine [cytosol]
   Genes: SLC7A6
   Evidence: PMID 14770309, 14770310

701. MAR05624
   cysteine [cytosol] + glutamine [extracellular] + Na+ [extracellular] → cysteine [extracellular] + glutamine [cytosol] + Na+ [cytosol]
   Genes: SLC7A6 or SLC1A5
   Evidence: PMID 14770309, 14770310 Closed in the default model.

702. MAR05553
   cysteine [cytosol] + valine [extracellular] ⇌ cysteine [extracellular] + valine [cytosol]
   Genes: SLC7A5
   Evidence: PMID 14770309, 14770310

703. MAR05554
   cysteine [cytosol] + threonine [extracellular] ⇌ cysteine [extracellular] + threonine [cytosol]
   Genes: SLC7A5
   Evidence: PMID 14770309, 14770310

704. MAR05555
   cysteine [cytosol] + homoserine [extracellular] ⇌ cysteine [extracellular] + homoserine [cytosol]
   Genes: SLC7A5
   Evidence: PMID 14770309, 14770310

705. MAR05556
   cysteine [cytosol] + isoleucine [extracellular] ⇌ cysteine [extracellular] + isoleucine [cytosol]
   Genes: SLC7A5
   Evidence: PMID 14770309, 14770310

706. MAR05707
   cysteine [extracellular] + glycine [cytosol] + Na+ [extracellular] → cysteine [cytosol] + glycine [extracellular] + Na+ [cytosol]
   Genes: SLC7A6
   Evidence: PMID 14770309, 14770310

707. MAR05594
   cysteine [cytosol] + glycine [extracellular] + Na+ [extracellular] → cysteine [extracellular] + glycine [cytosol] + Na+ [cytosol]
   Genes: SLC7A6 or SLC7A5
   Evidence: PMID 14770309, 14770310

708. MAR05709
   cysteine [extracellular] + glutamine [cytosol] + Na+ [extracellular] → cysteine [cytosol] + glutamine [extracellular] + Na+ [cytosol]
   Genes: SLC7A6 or SLC1A5 or SLC1A4
   Evidence: PMID 14770309, 14770310 Closed in the default model.

709. MAR05639
   cysteine [cytosol] + Na+ [extracellular] + serine [extracellular] → cysteine [extracellular] + Na+ [cytosol] + serine [cytosol]
   Genes: SLC7A6 or SLC1A5 or SLC1A4
   Evidence: PMID 14770309, 14770310 Closed in the default model.

710. MAR05710
   cysteine [extracellular] + Na+ [extracellular] + serine [cytosol] → cysteine [cytosol] + Na+ [cytosol] + serine [extracellular]
   Genes: SLC7A6 or SLC1A5 or SLC1A4
   Evidence: PMID 14770309, 14770310 Closed in the default model.

711. MAR05654
   cysteine [cytosol] + methionine [extracellular] + Na+ [extracellular] → cysteine [extracellular] + methionine [cytosol] + Na+ [cytosol]
   Genes: SLC7A6 or SLC7A5
   Evidence: PMID 14770309, 14770310

712. MAR05711
   cysteine [extracellular] + methionine [cytosol] + Na+ [extracellular] → cysteine [cytosol] + methionine [extracellular] + Na+ [cytosol]
   Genes: SLC7A6
   Evidence: PMID 14770309, 14770310

713. MAR05669
   cysteine [cytosol] + Na+ [extracellular] + tryptophan [extracellular] → cysteine [extracellular] + Na+ [cytosol] + tryptophan [cytosol]
   Genes: SLC7A6 or SLC7A5
   Evidence: PMID 14770309, 14770310

714. MAR05712
   cysteine [extracellular] + Na+ [extracellular] + tryptophan [cytosol] → cysteine [cytosol] + Na+ [cytosol] + tryptophan [extracellular]
   Genes: SLC7A6
   Evidence: PMID 14770309, 14770310

715. MAR05684
   cysteine [cytosol] + Na+ [extracellular] + phenylalanine [extracellular] → cysteine [extracellular] + Na+ [cytosol] + phenylalanine [cytosol]
   Genes: SLC7A6
   Evidence: PMID 14770309, 14770310

716. MAR05713
   cysteine [extracellular] + Na+ [extracellular] + phenylalanine [cytosol] → cysteine [cytosol] + Na+ [cytosol] + phenylalanine [extracellular]
   Genes: SLC7A6
   Evidence: PMID 14770309, 14770310

717. MAR05699
   cysteine [cytosol] + Na+ [extracellular] + tyrosine [extracellular] → cysteine [extracellular] + Na+ [cytosol] + tyrosine [cytosol]
   Genes: SLC7A6
   Evidence: PMID 14770309, 14770310

718. MAR05714
   cysteine [extracellular] + Na+ [extracellular] + tyrosine [cytosol] → cysteine [cytosol] + Na+ [cytosol] + tyrosine [extracellular]
   Genes: SLC7A6
   Evidence: PMID 14770309, 14770310

719. MAR05730
   cysteine [cytosol] + leucine [extracellular] + Na+ [extracellular] → cysteine [extracellular] + leucine [cytosol] + Na+ [cytosol]
   Genes: SLC7A6
   Evidence: PMID 14770309, 14770310

720. MAR05715
   cysteine [extracellular] + leucine [cytosol] + Na+ [extracellular] → cysteine [cytosol] + leucine [extracellular] + Na+ [cytosol]
   Genes: SLC7A6
   Evidence: PMID 14770309, 14770310

721. MAR05745
   cysteine [cytosol] + Na+ [extracellular] + proline [extracellular] → cysteine [extracellular] + Na+ [cytosol] + proline [cytosol]
   Genes: SLC7A6
   Evidence: PMID 14770309, 14770310

722. MAR05716
   cysteine [extracellular] + Na+ [extracellular] + proline [cytosol] → cysteine [cytosol] + Na+ [cytosol] + proline [extracellular]
   Genes: SLC7A6
   Evidence: PMID 14770309, 14770310

723. MAR05775
   cysteine [cytosol] + Na+ [extracellular] + valine [extracellular] → cysteine [extracellular] + Na+ [cytosol] + valine [cytosol]
   Genes: SLC7A6
   Evidence: PMID 14770309, 14770310

724. MAR05718
   cysteine [extracellular] + Na+ [extracellular] + valine [cytosol] → cysteine [cytosol] + Na+ [cytosol] + valine [extracellular]
   Genes: SLC7A6
   Evidence: PMID 14770309, 14770310

725. MAR05790
   cysteine [cytosol] + Na+ [extracellular] + threonine [extracellular] → cysteine [extracellular] + Na+ [cytosol] + threonine [cytosol]
   Genes: SLC7A6 or SLC1A5 or SLC1A4
   Evidence: PMID 14770309, 14770310 Closed in the default model.

726. MAR05719
   cysteine [extracellular] + Na+ [extracellular] + threonine [cytosol] → cysteine [cytosol] + Na+ [cytosol] + threonine [extracellular]
   Genes: SLC7A6 or SLC1A5 or SLC1A4 or SLC7A11
   Evidence: PMID 14770309, 14770310 Closed in the default model.

727. MAR05805
   cysteine [cytosol] + homoserine [extracellular] + Na+ [extracellular] → cysteine [extracellular] + homoserine [cytosol] + Na+ [cytosol]
   Genes: SLC7A6
   Evidence: PMID 14770309, 14770310

728. MAR05720
   cysteine [extracellular] + homoserine [cytosol] + Na+ [extracellular] → cysteine [cytosol] + homoserine [extracellular] + Na+ [cytosol]
   Genes: SLC7A6
   Evidence: PMID 14770309, 14770310

729. MAR05820
   cysteine [cytosol] + isoleucine [extracellular] + Na+ [extracellular] → cysteine [extracellular] + isoleucine [cytosol] + Na+ [cytosol]
   Genes: SLC7A6
   Evidence: PMID 14770309, 14770310

730. MAR05721
   cysteine [extracellular] + isoleucine [cytosol] + Na+ [extracellular] → cysteine [cytosol] + isoleucine [extracellular] + Na+ [cytosol]
   Genes: SLC7A6
   Evidence: PMID 14770309, 14770310

731. MAR05915
   cysteine [cytosol] + lysine [extracellular] → cysteine [extracellular] + lysine [cytosol]
   Genes: SLC7A9 and SLC7A6 and SLC3A1
   Evidence: PMID 14770309, 14770310

732. MAR05867
   cysteine [extracellular] + lysine [cytosol] + Na+ [extracellular] → cysteine [cytosol] + lysine [extracellular] + Na+ [cytosol]
   Genes: SLC7A6
   Evidence: PMID 14770309, 14770310

733. MAR05947
   cysteine [cytosol] + ornithine [extracellular] → cysteine [extracellular] + ornithine [cytosol]
   Genes: SLC7A9 and SLC7A6 and SLC3A1
   Evidence: PMID 14770309, 14770310

734. MAR05869
   cysteine [extracellular] + Na+ [extracellular] + ornithine [cytosol] → cysteine [cytosol] + Na+ [cytosol] + ornithine [extracellular]
   Genes: SLC7A6
   Evidence: PMID 14770309, 14770310

735. MAR05963
   cysteine [cytosol] + histidine [extracellular] → cysteine [extracellular] + histidine [cytosol]
   Genes: SLC7A9 and SLC7A6 and SLC3A1
   Evidence: PMID 14770309, 14770310

736. MAR05870
   cysteine [extracellular] + histidine [cytosol] + Na+ [extracellular] → cysteine [cytosol] + histidine [extracellular] + Na+ [cytosol]
   Genes: SLC7A6
   Evidence: PMID 14770309, 14770310

737. MAR05121
   cysteine [cytosol] → cysteine [mitochondria]
   Evidence: PMID 911815, 12930836, 16288981

738. Transport of L-Cysteine with Symport of Sodium And Antiport of Proton by Snat5 Transporter (MAR06887)
   cysteine [extracellular] + H+ [cytosol] + Na+ [extracellular] ⇌ cysteine [cytosol] + H+ [extracellular] + Na+ [cytosol]
   Genes: SLC38A5
   Evidence: PMID 12845534, 4652039, 18195088

739. MAR05333
   histidine [extracellular] + Na+ [extracellular] → histidine [cytosol] + Na+ [cytosol]
   Genes: SLC38A2 or SLC38A4 or SLC6A14
   Evidence: PMID 10823827, 12845534 Closed in the default model.

740. MAR05070
   histidine [cytosol] → histidine [extracellular]
   Genes: (SLC7A8 and SLC3A2) or SLC7A2 or SLC7A5 or SLC36A1 or SLC7A1 or SLC43A1 or SLC7A7 or SLC7A3 or SLC43A2
   Evidence: PMID 14770310, 11004451, 15465786, 16082501, 17466261, 7718542, 10049700, 10072483, 10391915, 10574970, 11311135, 11389679, 11557028, 11564694, 11742812, 11827462, 12117417, 12824232, 14574404, 7690540, 9751058, 9759917, 12883891, 16288981, 1904693, 4424190, 6432599, 9868191 Closed in the default model.

741. MAR05335
   H+ [cytosol] + histidine [extracellular] + 2 Na+ [extracellular] → H+ [extracellular] + histidine [cytosol] + 2 Na+ [cytosol]
   Genes: SLC38A3 Closed in the default model.

742. MAR05580
   histidine [cytosol] + lysine [extracellular] ⇌ histidine [extracellular] + lysine [cytosol]
   Genes: SLC7A6 or SLC7A5
   Evidence: PMID 14770309, 14770310

743. MAR05585
   histidine [cytosol] + ornithine [extracellular] ⇌ histidine [extracellular] + ornithine [cytosol]
   Genes: SLC7A6 or SLC7A5
   Evidence: PMID 14770309, 14770310

744. MAR05955
   glycine [cytosol] + histidine [extracellular] → glycine [extracellular] + histidine [cytosol]
   Genes: SLC7A9 and SLC7A6 and SLC3A1
   Evidence: PMID 14770309, 14770310

745. MAR05589
   glycine [extracellular] + Na+ [extracellular] + serine [cytosol] → glycine [cytosol] + Na+ [cytosol] + serine [extracellular]
   Genes: SLC7A6 or SLC7A5
   Evidence: PMID 14770309, 14770310

746. MAR05470
   glycine [cytosol] + threonine [extracellular] → glycine [extracellular] + threonine [cytosol]
   Genes: SLC7A5 or SLC7A10 or SLC3A2
   Evidence: PMID 14770309, 14770310 Closed in the default model.

747. MAR05590
   glycine [extracellular] + methionine [cytosol] + Na+ [extracellular] → glycine [cytosol] + methionine [extracellular] + Na+ [cytosol]
   Genes: SLC7A6 or SLC7A5
   Evidence: PMID 14770309, 14770310

748. MAR05632
   glycine [cytosol] + Na+ [extracellular] + serine [extracellular] → glycine [extracellular] + Na+ [cytosol] + serine [cytosol]
   Genes: SLC7A6 or SLC7A5
   Evidence: PMID 14770309, 14770310

749. MAR05591
   glycine [extracellular] + Na+ [extracellular] + tryptophan [cytosol] → glycine [cytosol] + Na+ [cytosol] + tryptophan [extracellular]
   Genes: SLC7A6 or SLC7A5
   Evidence: PMID 14770309, 14770310

750. MAR05647
   glycine [cytosol] + methionine [extracellular] + Na+ [extracellular] → glycine [extracellular] + methionine [cytosol] + Na+ [cytosol]
   Genes: SLC7A6 or SLC7A5
   Evidence: PMID 14770309, 14770310

751. MAR05592
   glycine [extracellular] + Na+ [extracellular] + phenylalanine [cytosol] → glycine [cytosol] + Na+ [cytosol] + phenylalanine [extracellular]
   Genes: SLC7A6 or SLC7A5
   Evidence: PMID 14770309, 14770310

752. MAR05662
   glycine [cytosol] + Na+ [extracellular] + tryptophan [extracellular] → glycine [extracellular] + Na+ [cytosol] + tryptophan [cytosol]
   Genes: SLC7A6 or SLC7A5
   Evidence: PMID 14770309, 14770310

753. MAR05593
   glycine [extracellular] + Na+ [extracellular] + tyrosine [cytosol] → glycine [cytosol] + Na+ [cytosol] + tyrosine [extracellular]
   Genes: SLC7A6 or SLC7A5
   Evidence: PMID 14770309, 14770310

754. MAR05677
   glycine [cytosol] + Na+ [extracellular] + phenylalanine [extracellular] → glycine [extracellular] + Na+ [cytosol] + phenylalanine [cytosol]
   Genes: SLC7A6
   Evidence: PMID 14770309, 14770310

755. MAR05595
   glycine [extracellular] + leucine [cytosol] + Na+ [extracellular] → glycine [cytosol] + leucine [extracellular] + Na+ [cytosol]
   Genes: SLC7A6 or SLC7A5
   Evidence: PMID 14770309, 14770310

756. MAR05692
   glycine [cytosol] + Na+ [extracellular] + tyrosine [extracellular] → glycine [extracellular] + Na+ [cytosol] + tyrosine [cytosol]
   Genes: SLC7A6
   Evidence: PMID 14770309, 14770310

757. MAR05596
   glycine [extracellular] + Na+ [extracellular] + proline [cytosol] → glycine [cytosol] + Na+ [cytosol] + proline [extracellular]
   Genes: SLC7A6 or SLC7A5
   Evidence: PMID 14770309, 14770310

758. MAR05722
   glycine [cytosol] + leucine [extracellular] + Na+ [extracellular] → glycine [extracellular] + leucine [cytosol] + Na+ [cytosol]
   Genes: SLC7A6
   Evidence: PMID 14770309, 14770310

759. MAR05598
   glycine [extracellular] + Na+ [extracellular] + valine [cytosol] → glycine [cytosol] + Na+ [cytosol] + valine [extracellular]
   Genes: SLC7A6 or SLC7A5
   Evidence: PMID 14770309, 14770310

760. MAR05737
   glycine [cytosol] + Na+ [extracellular] + proline [extracellular] → glycine [extracellular] + Na+ [cytosol] + proline [cytosol]
   Genes: SLC7A6
   Evidence: PMID 14770309, 14770310

761. MAR05599
   glycine [extracellular] + Na+ [extracellular] + threonine [cytosol] → glycine [cytosol] + Na+ [cytosol] + threonine [extracellular]
   Genes: SLC7A6 or SLC7A5
   Evidence: PMID 14770309, 14770310

762. MAR05767
   glycine [cytosol] + Na+ [extracellular] + valine [extracellular] → glycine [extracellular] + Na+ [cytosol] + valine [cytosol]
   Genes: SLC7A6
   Evidence: PMID 14770309, 14770310

763. MAR05600
   glycine [extracellular] + homoserine [cytosol] + Na+ [extracellular] → glycine [cytosol] + homoserine [extracellular] + Na+ [cytosol]
   Genes: SLC7A6 or SLC7A5
   Evidence: PMID 14770309, 14770310

764. MAR05782
   glycine [cytosol] + Na+ [extracellular] + threonine [extracellular] → glycine [extracellular] + Na+ [cytosol] + threonine [cytosol]
   Genes: SLC7A6
   Evidence: PMID 14770309, 14770310

765. MAR05601
   glycine [extracellular] + isoleucine [cytosol] + Na+ [extracellular] → glycine [cytosol] + isoleucine [extracellular] + Na+ [cytosol]
   Genes: SLC7A6 or SLC7A5
   Evidence: PMID 14770309, 14770310

766. MAR05797
   glycine [cytosol] + homoserine [extracellular] + Na+ [extracellular] → glycine [extracellular] + homoserine [cytosol] + Na+ [cytosol]
   Genes: SLC7A6
   Evidence: PMID 14770309, 14770310

767. MAR05827
   glycine [extracellular] + lysine [cytosol] + Na+ [extracellular] → glycine [cytosol] + lysine [extracellular] + Na+ [cytosol]
   Genes: SLC7A6
   Evidence: PMID 14770309, 14770310

768. MAR05812
   glycine [cytosol] + isoleucine [extracellular] + Na+ [extracellular] → glycine [extracellular] + isoleucine [cytosol] + Na+ [cytosol]
   Genes: SLC7A6
   Evidence: PMID 14770309, 14770310

769. MAR05829
   glycine [extracellular] + Na+ [extracellular] + ornithine [cytosol] → glycine [cytosol] + Na+ [cytosol] + ornithine [extracellular]
   Genes: SLC7A6
   Evidence: PMID 14770309, 14770310

770. MAR05907
   glycine [cytosol] + lysine [extracellular] → glycine [extracellular] + lysine [cytosol]
   Genes: SLC7A9 and SLC7A6 and SLC3A1
   Evidence: PMID 14770309, 14770310

771. MAR05830
   glycine [extracellular] + histidine [cytosol] + Na+ [extracellular] → glycine [cytosol] + histidine [extracellular] + Na+ [cytosol]
   Genes: SLC7A6
   Evidence: PMID 14770309, 14770310

772. MAR05939
   glycine [cytosol] + ornithine [extracellular] → glycine [extracellular] + ornithine [cytosol]
   Genes: SLC7A9 and SLC7A6 and SLC3A1
   Evidence: PMID 14770309, 14770310

773. MAR06371
   glycine [extracellular] + H+ [extracellular] → glycine [cytosol] + H+ [cytosol]
   Genes: SLC36A1 or SLC36A4 or SLC36A3 or SLC36A2
   Evidence: PMID 12748860 Closed in the default model.

774. MAR07644
   D-alanine [cytosol] + glycine [extracellular] ⇌ D-alanine [extracellular] + glycine [cytosol]
   Genes: SLC7A10 and SLC3A2

775. MAR07643
   D-alanine [cytosol] + glutamine [extracellular] ⇌ D-alanine [extracellular] + glutamine [cytosol]
   Genes: SLC7A10 and SLC3A2

776. MAR07645
   D-alanine [extracellular] + H+ [extracellular] → D-alanine [cytosol] + H+ [cytosol]
   Genes: SLC36A1 Closed in the default model.

777. MAR07646
   D-alanine [cytosol] → D-alanine [peroxisome]
   Genes: SLC36A1 Closed in the default model.

778. MAR09190
   D-alanine [extracellular] → D-alanine [cytosol]
   Genes: SLC7A10 and SLC3A2

779. MAR05724
   glutamine [cytosol] + leucine [extracellular] + Na+ [extracellular] → glutamine [extracellular] + leucine [cytosol] + Na+ [cytosol]
   Genes: SLC7A6
   Evidence: PMID 14770309, 14770310

780. MAR05625
   glutamine [extracellular] + leucine [cytosol] + Na+ [extracellular] → glutamine [cytosol] + leucine [extracellular] + Na+ [cytosol]
   Genes: SLC7A6 or SLC7A5
   Evidence: PMID 14770309, 14770310

781. MAR05739
   glutamine [cytosol] + Na+ [extracellular] + proline [extracellular] → glutamine [extracellular] + Na+ [cytosol] + proline [cytosol]
   Genes: SLC7A6
   Evidence: PMID 14770309, 14770310

782. MAR05626
   glutamine [extracellular] + Na+ [extracellular] + proline [cytosol] → glutamine [cytosol] + Na+ [cytosol] + proline [extracellular]
   Genes: SLC7A6 or SLC7A5
   Evidence: PMID 14770309, 14770310

783. MAR05769
   glutamine [cytosol] + Na+ [extracellular] + valine [extracellular] → glutamine [extracellular] + Na+ [cytosol] + valine [cytosol]
   Genes: SLC7A6
   Evidence: PMID 14770309, 14770310

784. MAR05628
   glutamine [extracellular] + Na+ [extracellular] + valine [cytosol] → glutamine [cytosol] + Na+ [cytosol] + valine [extracellular]
   Genes: SLC7A6 or SLC7A5
   Evidence: PMID 14770309, 14770310

785. MAR05784
   glutamine [cytosol] + Na+ [extracellular] + threonine [extracellular] → glutamine [extracellular] + Na+ [cytosol] + threonine [cytosol]
   Genes: SLC7A6 or SLC1A5
   Evidence: PMID 14770309, 14770310 Closed in the default model.

786. MAR05629
   glutamine [extracellular] + Na+ [extracellular] + threonine [cytosol] → glutamine [cytosol] + Na+ [cytosol] + threonine [extracellular]
   Genes: SLC7A6 or SLC1A5
   Evidence: PMID 14770309, 14770310 Closed in the default model.

787. MAR05799
   glutamine [cytosol] + homoserine [extracellular] + Na+ [extracellular] → glutamine [extracellular] + homoserine [cytosol] + Na+ [cytosol]
   Genes: SLC7A6
   Evidence: PMID 14770309, 14770310

788. MAR05630
   glutamine [extracellular] + homoserine [cytosol] + Na+ [extracellular] → glutamine [cytosol] + homoserine [extracellular] + Na+ [cytosol]
   Genes: SLC7A6 or SLC7A5
   Evidence: PMID 14770309, 14770310

789. MAR05814
   glutamine [cytosol] + isoleucine [extracellular] + Na+ [extracellular] → glutamine [extracellular] + isoleucine [cytosol] + Na+ [cytosol]
   Genes: SLC7A6
   Evidence: PMID 14770309, 14770310

790. MAR05631
   glutamine [extracellular] + isoleucine [cytosol] + Na+ [extracellular] → glutamine [cytosol] + isoleucine [extracellular] + Na+ [cytosol]
   Genes: SLC7A6 or SLC7A5
   Evidence: PMID 14770309, 14770310

791. MAR05909
   glutamine [cytosol] + lysine [extracellular] → glutamine [extracellular] + lysine [cytosol]
   Genes: SLC7A9 and SLC7A6 and SLC3A1
   Evidence: PMID 14770309, 14770310

792. MAR05837
   glutamine [extracellular] + lysine [cytosol] + Na+ [extracellular] → glutamine [cytosol] + lysine [extracellular] + Na+ [cytosol]
   Genes: SLC7A6
   Evidence: PMID 14770309, 14770310

793. MAR05941
   glutamine [cytosol] + ornithine [extracellular] → glutamine [extracellular] + ornithine [cytosol]
   Genes: SLC7A9 and SLC7A6 and SLC3A1
   Evidence: PMID 14770309, 14770310

794. MAR05839
   glutamine [extracellular] + Na+ [extracellular] + ornithine [cytosol] → glutamine [cytosol] + Na+ [cytosol] + ornithine [extracellular]
   Genes: SLC7A6
   Evidence: PMID 14770309, 14770310

795. MAR05957
   glutamine [cytosol] + histidine [extracellular] → glutamine [extracellular] + histidine [cytosol]
   Genes: SLC7A9 and SLC7A6 and SLC3A1
   Evidence: PMID 14770309, 14770310

796. MAR05840
   glutamine [extracellular] + histidine [cytosol] + Na+ [extracellular] → glutamine [cytosol] + histidine [extracellular] + Na+ [cytosol]
   Genes: SLC7A6
   Evidence: PMID 14770309, 14770310

797. MAR08733
   D-serine [cytosol] + glutamine [extracellular] ⇌ D-serine [extracellular] + glutamine [cytosol]
   Genes: SLC7A10 and SLC3A2

798. MAR08734
   D-serine [cytosol] + glycine [extracellular] ⇌ D-serine [extracellular] + glycine [cytosol]
   Genes: SLC7A10 and SLC3A2

799. MAR09191
   D-serine [extracellular] → D-serine [cytosol]
   Genes: SLC7A10 and SLC3A2

800. MAR07737
   ATP [cytosol] + 3 glycine [cytosol] + H2O [cytosol] → ADP [cytosol] + 3 glycine [extracellular] + H+ [cytosol] + Pi [cytosol]
   Genes: SLC32A1 Closed in the default model.

801. MAR09606
   glycine [extracellular] + H+ [cytosol] + Na+ [extracellular] → glycine [cytosol] + H+ [extracellular] + Na+ [cytosol]
   Genes: SLC38A5

802. MAR05124
   glycine [cytosol] ⇌ glycine [mitochondria]
   Genes: SLC25A38
   Evidence: PMID 27476175

803. MAR03848
   glycine [cytosol] ⇌ glycine [peroxisome]

804. Transport of Glycine   via Proton Symport, Reversible, Lysosomal (MAR01386), EC 2.7.1.31
   glycine [lysosome] + H+ [lysosome] ⇌ glycine [cytosol] + H+ [cytosol]
   Genes: SLC36A1
   Evidence: PMID 11390972, 11959859

805. Secretion of Glycine  via Secretory Vesicle (ATP Driven) (MAR01396)
   ATP [cytosol] + glycine [cytosol] + H2O [cytosol] → ADP [cytosol] + glycine [extracellular] + H+ [cytosol] + Pi [cytosol]
   Genes: SLC32A1
   Evidence: PMID 12750892, 15383652 Closed in the default model.

806. MAR09616
   chloride [extracellular] + glycine [extracellular] + Na+ [extracellular] → chloride [cytosol] + glycine [cytosol] + Na+ [cytosol]
   Genes: SLC6A5 or SLC6A9 Closed in the default model.

807. Hydrolysis of Glycylsarcosine for Uptake (MAR06915)
   H2O + Glycylsarcosine ⇌ glycine + sarcosine  (cytosol)
   Genes: TPP1
   Evidence: PMID 6746633, 4778946, 7171621, 3293467

808. Hydrolysis of Glycylproline (MAR07193)
   H2O + L-Prolinylglycine ⇌ glycine + proline  (cytosol)
   Genes: PEPD
   Evidence: PMID 15552267

809. Hydrolysis of Glycylleucine (MAR11411)
   H2O + Glycylleucine ⇌ glycine + leucine  (cytosol)
   Genes: DPEP1 or CNDP2
   Evidence: PMID 4074331, 964683

810. Hydrolysis of Prolylglycine (MAR11414)
   H2O + Glycylproline ⇌ glycine + proline  (cytosol)
   Genes: PEPD
   Evidence: PMID 14580160, 2317925, 18340504

811. MAR05087
   proline [cytosol] → proline [extracellular]
   Genes: SLC7A2 or SLC7A8 or SLC7A5 or SLC36A1 or SLC7A1 or SLC43A1 or SLC7A7 or SLC7A3 or SLC43A2
   Evidence: PMID 12930836, 16288981, 911815, 10049700, 10574970, 11389679, 11557028, 11564694, 12824232, 14574404 Closed in the default model.

812. MAR05322
   Na+ [extracellular] + proline [extracellular] → Na+ [cytosol] + proline [cytosol]
   Genes: SLC6A7 or SLC6A15 or SLC38A1 or SLC38A2 or SLC38A4 or SLC6A20
   Evidence: PMID 12845534, 10823827, 11452978, 15632147 Closed in the default model.

813. MAR05506
   proline [cytosol] + serine [extracellular] ⇌ proline [extracellular] + serine [cytosol]
   Genes: SLC7A5
   Evidence: PMID 14770309, 14770310

814. MAR05517
   methionine [cytosol] + proline [extracellular] ⇌ methionine [extracellular] + proline [cytosol]
   Genes: SLC7A5
   Evidence: PMID 14770309, 14770310

815. MAR05500
   methionine [cytosol] + serine [extracellular] ⇌ methionine [extracellular] + serine [cytosol]
   Genes: SLC7A5
   Evidence: PMID 14770309, 14770310

816. MAR05512
   methionine [cytosol] + tryptophan [extracellular] ⇌ methionine [extracellular] + tryptophan [cytosol]
   Genes: SLC7A5
   Evidence: PMID 14770309, 14770310

817. MAR05513
   methionine [cytosol] + phenylalanine [extracellular] ⇌ methionine [extracellular] + phenylalanine [cytosol]
   Genes: SLC7A5
   Evidence: PMID 14770309, 14770310

818. MAR05514
   methionine [cytosol] + tyrosine [extracellular] ⇌ methionine [extracellular] + tyrosine [cytosol]
   Genes: SLC7A5
   Evidence: PMID 14770309, 14770310

819. MAR05516
   leucine [cytosol] + methionine [extracellular] ⇌ leucine [extracellular] + methionine [cytosol]
   Genes: SLC7A5 and SLC3A2
   Evidence: PMID 14770309, 14770310

820. MAR05315
   leucine [extracellular] + Na+ [extracellular] → leucine [cytosol] + Na+ [cytosol]
   Genes: SLC7A2 or SLC6A15 or SLC38A1 or SLC38A2 or SLC38A4 or SLC7A1 or SLC7A3 or SLC3A2 or SLC6A19 or SLC6A14
   Evidence: PMID 12930836, 17322374 Closed in the default model.

821. MAR05085
   leucine [cytosol] → leucine [extracellular]
   Genes: (SLC7A8 and SLC3A2) or SLC7A2 or SLC7A5 or SLC36A1 or SLC7A1 or SLC43A1 or SLC7A7 or SLC7A3 or SLC43A2
   Evidence: PMID 12930836, 16288981, 911815, 10049700, 10574970, 11389679, 11557028, 11564694, 12824232, 14574404 Closed in the default model.

822. MAR05505
   leucine [cytosol] + serine [extracellular] ⇌ leucine [extracellular] + serine [cytosol]
   Genes: SLC7A5
   Evidence: PMID 14770309, 14770310

823. MAR05526
   leucine [cytosol] + tryptophan [extracellular] ⇌ leucine [extracellular] + tryptophan [cytosol]
   Genes: SLC7A5
   Evidence: PMID 14770309, 14770310

824. MAR05543
   leucine [cytosol] + tyrosine [extracellular] ⇌ leucine [extracellular] + tyrosine [cytosol]
   Genes: SLC7A5
   Evidence: PMID 14770309, 14770310

825. MAR05557
   leucine [cytosol] + proline [extracellular] ⇌ leucine [extracellular] + proline [cytosol]
   Genes: SLC7A5
   Evidence: PMID 14770309, 14770310

826. MAR05559
   leucine [cytosol] + valine [extracellular] ⇌ leucine [extracellular] + valine [cytosol]
   Genes: SLC7A5
   Evidence: PMID 14770309, 14770310

827. MAR05560
   leucine [cytosol] + threonine [extracellular] ⇌ leucine [extracellular] + threonine [cytosol]
   Genes: SLC7A5
   Evidence: PMID 14770309, 14770310

828. MAR05561
   homoserine [cytosol] + leucine [extracellular] ⇌ homoserine [extracellular] + leucine [cytosol]
   Genes: SLC7A5
   Evidence: PMID 14770309, 14770310

829. MAR05510
   homoserine [cytosol] + serine [extracellular] ⇌ homoserine [extracellular] + serine [cytosol]
   Genes: SLC7A5
   Evidence: PMID 14770309, 14770310

830. MAR05521
   homoserine [cytosol] + methionine [extracellular] ⇌ homoserine [extracellular] + methionine [cytosol]
   Genes: SLC7A5
   Evidence: PMID 14770309, 14770310

831. MAR05548
   homoserine [cytosol] + tyrosine [extracellular] ⇌ homoserine [extracellular] + tyrosine [cytosol]
   Genes: SLC7A5
   Evidence: PMID 14770309, 14770310

832. MAR05566
   homoserine [cytosol] + proline [extracellular] ⇌ homoserine [extracellular] + proline [cytosol]
   Genes: SLC7A5
   Evidence: PMID 14770309, 14770310

833. MAR05573
   homoserine [cytosol] + valine [extracellular] ⇌ homoserine [extracellular] + valine [cytosol]
   Genes: SLC7A5
   Evidence: PMID 14770309, 14770310

834. MAR05575
   homoserine [cytosol] + threonine [extracellular] ⇌ homoserine [extracellular] + threonine [cytosol]
   Genes: SLC7A5
   Evidence: PMID 14770309, 14770310

835. MAR05577
   homoserine [cytosol] + isoleucine [extracellular] ⇌ homoserine [extracellular] + isoleucine [cytosol]
   Genes: SLC7A5
   Evidence: PMID 14770309, 14770310

836. MAR05800
   homoserine [extracellular] + Na+ [extracellular] + serine [cytosol] → homoserine [cytosol] + Na+ [cytosol] + serine [extracellular]
   Genes: SLC7A6
   Evidence: PMID 14770309, 14770310

837. MAR05441
   homoserine [cytosol] → homoserine [extracellular]
   Genes: SLC43A1
   Evidence: PMID 12930836, 16288981, 911815, 10049700, 10574970, 11389679, 11557028, 11564694, 12824232, 14574404 Closed in the default model.

838. MAR05801
   homoserine [extracellular] + methionine [cytosol] + Na+ [extracellular] → homoserine [cytosol] + methionine [extracellular] + Na+ [cytosol]
   Genes: SLC7A6
   Evidence: PMID 14770309, 14770310

839. MAR05531
   homoserine [cytosol] + tryptophan [extracellular] → homoserine [extracellular] + tryptophan [cytosol]
   Genes: SLC7A5 or ABCA1
   Evidence: PMID 14770309, 14770310 Closed in the default model.

840. MAR05802
   homoserine [extracellular] + Na+ [extracellular] + tryptophan [cytosol] → homoserine [cytosol] + Na+ [cytosol] + tryptophan [extracellular]
   Genes: SLC7A6
   Evidence: PMID 14770309, 14770310

841. MAR05540
   homoserine [cytosol] + phenylalanine [extracellular] → homoserine [extracellular] + phenylalanine [cytosol]
   Genes: SLC7A5 or ABCA1
   Evidence: PMID 14770309, 14770310 Closed in the default model.

842. MAR05803
   homoserine [extracellular] + Na+ [extracellular] + phenylalanine [cytosol] → homoserine [cytosol] + Na+ [cytosol] + phenylalanine [extracellular]
   Genes: SLC7A6
   Evidence: PMID 14770309, 14770310

843. MAR05645
   homoserine [cytosol] + Na+ [extracellular] + serine [extracellular] → homoserine [extracellular] + Na+ [cytosol] + serine [cytosol]
   Genes: SLC7A6 or SLC7A5
   Evidence: PMID 14770309, 14770310

844. MAR05804
   homoserine [extracellular] + Na+ [extracellular] + tyrosine [cytosol] → homoserine [cytosol] + Na+ [cytosol] + tyrosine [extracellular]
   Genes: SLC7A6
   Evidence: PMID 14770309, 14770310

845. MAR05660
   homoserine [cytosol] + methionine [extracellular] + Na+ [extracellular] → homoserine [extracellular] + methionine [cytosol] + Na+ [cytosol]
   Genes: SLC7A6 or SLC7A5
   Evidence: PMID 14770309, 14770310

846. MAR05806
   homoserine [extracellular] + leucine [cytosol] + Na+ [extracellular] → homoserine [cytosol] + leucine [extracellular] + Na+ [cytosol]
   Genes: SLC7A6
   Evidence: PMID 14770309, 14770310

847. MAR05675
   homoserine [cytosol] + Na+ [extracellular] + tryptophan [extracellular] → homoserine [extracellular] + Na+ [cytosol] + tryptophan [cytosol]
   Genes: SLC7A6 or SLC7A5
   Evidence: PMID 14770309, 14770310

848. MAR05807
   homoserine [extracellular] + Na+ [extracellular] + proline [cytosol] → homoserine [cytosol] + Na+ [cytosol] + proline [extracellular]
   Genes: SLC7A6
   Evidence: PMID 14770309, 14770310

849. MAR05690
   homoserine [cytosol] + Na+ [extracellular] + phenylalanine [extracellular] → homoserine [extracellular] + Na+ [cytosol] + phenylalanine [cytosol]
   Genes: SLC7A6
   Evidence: PMID 14770309, 14770310

850. MAR05809
   homoserine [extracellular] + Na+ [extracellular] + valine [cytosol] → homoserine [cytosol] + Na+ [cytosol] + valine [extracellular]
   Genes: SLC7A6
   Evidence: PMID 14770309, 14770310

851. MAR05705
   homoserine [cytosol] + Na+ [extracellular] + tyrosine [extracellular] → homoserine [extracellular] + Na+ [cytosol] + tyrosine [cytosol]
   Genes: SLC7A6
   Evidence: PMID 14770309, 14770310

852. MAR05810
   homoserine [extracellular] + Na+ [extracellular] + threonine [cytosol] → homoserine [cytosol] + Na+ [cytosol] + threonine [extracellular]
   Genes: SLC7A6
   Evidence: PMID 14770309, 14770310

853. MAR05735
   homoserine [cytosol] + leucine [extracellular] + Na+ [extracellular] → homoserine [extracellular] + leucine [cytosol] + Na+ [cytosol]
   Genes: SLC7A6
   Evidence: PMID 14770309, 14770310

854. MAR05811
   homoserine [extracellular] + isoleucine [cytosol] + Na+ [extracellular] → homoserine [cytosol] + isoleucine [extracellular] + Na+ [cytosol]
   Genes: SLC7A6
   Evidence: PMID 14770309, 14770310

855. MAR05750
   homoserine [cytosol] + Na+ [extracellular] + proline [extracellular] → homoserine [extracellular] + Na+ [cytosol] + proline [cytosol]
   Genes: SLC7A6
   Evidence: PMID 14770309, 14770310

856. MAR05897
   homoserine [extracellular] + lysine [cytosol] + Na+ [extracellular] → homoserine [cytosol] + lysine [extracellular] + Na+ [cytosol]
   Genes: SLC7A6
   Evidence: PMID 14770309, 14770310

857. MAR05780
   homoserine [cytosol] + Na+ [extracellular] + valine [extracellular] → homoserine [extracellular] + Na+ [cytosol] + valine [cytosol]
   Genes: SLC7A6
   Evidence: PMID 14770309, 14770310

858. MAR05899
   homoserine [extracellular] + Na+ [extracellular] + ornithine [cytosol] → homoserine [cytosol] + Na+ [cytosol] + ornithine [extracellular]
   Genes: SLC7A6
   Evidence: PMID 14770309, 14770310

859. MAR05795
   homoserine [cytosol] + Na+ [extracellular] + threonine [extracellular] → homoserine [extracellular] + Na+ [cytosol] + threonine [cytosol]
   Genes: SLC7A6
   Evidence: PMID 14770309, 14770310

860. MAR05900
   histidine [cytosol] + homoserine [extracellular] + Na+ [extracellular] → histidine [extracellular] + homoserine [cytosol] + Na+ [cytosol]
   Genes: SLC7A6
   Evidence: PMID 14770309, 14770310

861. MAR05958
   histidine [extracellular] + serine [cytosol] → histidine [cytosol] + serine [extracellular]
   Genes: SLC7A9 and SLC7A6 and SLC3A1
   Evidence: PMID 14770309, 14770310

862. MAR05845
   histidine [cytosol] + Na+ [extracellular] + serine [extracellular] → histidine [extracellular] + Na+ [cytosol] + serine [cytosol]
   Genes: SLC7A6
   Evidence: PMID 14770309, 14770310

863. MAR05959
   histidine [extracellular] + methionine [cytosol] → histidine [cytosol] + methionine [extracellular]
   Genes: SLC7A9 and SLC7A6 and SLC3A1
   Evidence: PMID 14770309, 14770310